SRR9206155.asm1 (Gibbons-Lab/2021_microbiome_course_data): Lysine biosynthesis
Organism: an organism or community that the file does not name
5 reactions and 4 genes.
The model file names no subsystems; reactions are grouped by the subsystem or pathway that their identifiers have in BiGG, VMH, KEGG or MetaCyc, so a group may be only a fragment of its pathway.

1. Dihydrodipicolinate reductase (NADH) reversible, EC 1.3.1.26
   2,3-Dihydrodipicolinate + H+ + NADH → NAD+ + 2,3,4,5-Tetrahydrodipicolinate  (cytosol)
   Genes: k141_131_109

2. L-2,3,4,5-tetrahydrodipicolinate N2-acetyltransferase, EC 2.3.1.-, 2.3.1.89
   Acetyl-CoA + H2O + 2,3,4,5-Tetrahydrodipicolinate ⇌ CoA + N-Acetyl-L-2-amino-6-oxopimelate  (cytosol)
   Genes: k141_1_18

3. E N-acetyl-L,L-diaminopimelate aminotransferase, EC 2.6.1.-
   L-Glutamate + N-Acetyl-L-2-amino-6-oxopimelate ⇌ 2-Oxoglutarate + N6-Acetyl-LL-2,6-diaminoheptanedioate  (cytosol)
   Genes: k141_27_87

4. AACT
   Acetyl-CoA + 2-Oxoglutarate + H2O + 2 H+ ⇌ CoA + 2 Hydroxybutane 1 2 4 tricarboxylate C7H7O7  (cytosol)
   Genes: k141_73_58

5. HICITD
   Homoisocitrate C7H7O7 + NAD+ ⇌ 2 Oxoadipate + CO2 + 3 H+ + NADH  (cytosol)
   Genes: k141_73_58

Genes: k141_73_58, k141_27_87, k141_131_109, k141_1_18